One subsystem of Lactococcus_lactis_subsp._lactis_Il1403_SEED_model (yw595/SEED), a genome-scale metabolic model of Lactococcus lactis subsp. lactis Il1403: 3 reactions and 3 genes.

1. 3-Phospho-D-glycerate:NAD+ 2-oxidoreductase, EC 1.1.1.95
   NAD + 3-Phosphoglycerate <=> NADH + H+ + 3-Phosphonooxypyruvate  (cytosol)
   Genes: peg.619

2. 3-Phosphoserine:2-oxoglutarate aminotransferase, EC 2.6.1.52
   2-Oxoglutarate + phosphoserine <=> L-Glutamate + 3-Phosphonooxypyruvate  (cytosol)
   Genes: peg.618

3. L-O-Phosphoserine phosphohydrolase, EC 3.1.3.3
   H2O + phosphoserine => Phosphate + L-Serine + H+  (cytosol)
   Genes: peg.620

Subsystem: Serine Biosynthesis